LR_RA (itsamit/BovineGut): Glycosphingolipid biosynthesis - ganglio series
Organism: an organism or community that the file does not name
4 reactions and 9 genes.
The model file names no subsystems; reactions are grouped by the subsystem or pathway that their identifiers have in BiGG, VMH, KEGG or MetaCyc, so a group may be only a fragment of its pathway.

1. CMP N acetylneuraminate alpha N acetylneuraminyl 2 3 beta D galactoside alpha 2 8 N acetylneuraminyltransferase (rxn06735_c0ra), EC 2.4.99.8
   CMP-N-acetylneuraminate + GM3 <=> GD3 + CMP + H+  (c0ra)
   Genes: fig|6666666.1104744.peg.2126

2. D Galactosyl N acetyl D galactosaminyl N acetylneuraminyl D galactosyl D glucosylceramide galactohydrolase (rxn11612_c0ra), EC 3.2.1.23
   H2O + GM1 <=> Galactose + GM2  (c0ra)
   Genes: fig|6666666.1104744.peg.3015 or fig|6666666.1104744.peg.1139 or fig|6666666.1104744.peg.1811 or fig|6666666.1104744.peg.224 or fig|6666666.1104744.peg.2919 or fig|6666666.1104744.peg.3674

3. CMP N acetylneuraminate alpha N acetylneuraminyl 2 3 beta D galactoside alpha 2 8 N acetylneuraminyltransferase (rxn06735_c0lr), EC 2.4.99.8
   CMP-N-acetylneuraminate + GM3 <=> GD3 + CMP + H+  (c0lr)
   Genes: fig|6666666.1104740.peg.124

4. D Galactosyl N acetyl D galactosaminyl N acetylneuraminyl D galactosyl D glucosylceramide galactohydrolase (rxn11612_c0lr), EC 3.2.1.23
   H2O + GM1 <=> Galactose + GM2  (c0lr)
   Genes: fig|6666666.1104740.peg.1505

Genes: fig|6666666.1104744.peg.2126, fig|6666666.1104744.peg.3015, fig|6666666.1104744.peg.1139, fig|6666666.1104744.peg.1811, fig|6666666.1104744.peg.224, fig|6666666.1104744.peg.2919, fig|6666666.1104744.peg.3674, fig|6666666.1104740.peg.124, fig|6666666.1104740.peg.1505